Cardiolipin Biosynthesis CL(18:4(6Z,9Z,12Z,15Z)/18:2(9Z,12Z)/20:3(11Z,14Z,17Z)/16:1(9Z)) (SMP0219940)

Organism: Homo sapiens
Category: Metabolite Pathway / Metabolic

Summary
Cardiolipin (CL) is an important component of the inner mitochondrial membrane where it constitutes about 20% of the total lipid composition. It is essential for the optimal function of numerous enzymes that are involved in mitochondrial energy metabolism (Wikipedia). Cardiolipin biosynthesis occurs mainly in the mitochondria, but there also exists an alternative synthesis route for CDP-diacylglycerol that takes place in the endoplasmic reticulum. This second route may supplement this pathway. All membrane-localized enzymes are coloured dark green in the image. First, dihydroxyacetone phosphate (or glycerone phosphate) from glycolysis is used by the cytosolic enzyme glycerol-3-phosphate dehydrogenase [NAD(+)] to synthesize sn-glycerol 3-phosphate. Second, the mitochondrial outer membrane enzyme glycerol-3-phosphate acyltransferase esterifies an acyl-group to the sn-1 position of sn-glycerol 3-phosphate to form 1-acyl-sn-glycerol 3-phosphate (lysophosphatidic acid or LPA). Third, the enzyme 1-acyl-sn-glycerol-3-phosphate acyltransferase converts LPA into phosphatidic acid (PA or 1,2-diacyl-sn-glycerol 3-phosphate) by esterifying an acyl-group to the sn-2 position of the glycerol backbone. PA is then transferred to the inner mitochondrial membrane to continue cardiolipin synthesis. Fourth, magnesium-dependent phosphatidate cytidylyltransferase catalyzes the conversion of PA into CDP-diacylglycerol. Fifth, CDP-diacylglycerol--glycerol-3-phosphate 3-phosphatidyltransferase synthesizes phosphatidylglycerophosphate (PGP). Sixth, phosphatidylglycerophosphatase and protein-tyrosine phosphatase dephosphorylates PGP to form phosphatidylglycerol (PG). Last, cardiolipin synthase catalyzes the synthesis of cardiolipin by transferring a phosphatidyl group from a second CDP-diacylglycerol to PG. It requires a divalent metal cation cofactor.

Proteins
Glycerol-3-phosphate dehydrogenase [NAD(+)], cytoplasmic (GPD1, P21695); 1-Acyl-sn-glycerol-3-phosphate acyltransferase epsilon (AGPAT5, Q9NUQ2); Phosphatidate cytidylyltransferase 2 (CDS2, O95674); CDP-diacylglycerol--glycerol-3-phosphate 3-phosphatidyltransferase, mitochondrial (PGS1, Q32NB8); Phosphatidylglycerophosphatase and protein-tyrosine phosphatase 1 (PTPMT1, Q8WUK0); Cardiolipin synthase (CRLS1, Q9UJA2); Glycerol-3-phosphate acyltransferase

Genes in the diagram
GPAM

Metabolites
Coenzyme A; Cytidine monophosphate; Cytidine triphosphate; Dihydroxyacetone phosphate; Glycerol 3-phosphate; Hydrogen Ion; Linoleoyl-CoA; LysoPA(18:4(6Z,9Z,12Z,15Z)/0:0); NAD; NADH; PA(18:4(6Z,9Z,12Z,15Z)/18:2(9Z,12Z)); PG(16:0/16:0); Phosphate; Pyrophosphate; Stearidonoyl-CoA; Water

Reactions among these elements
1. Dihydroxyacetone phosphate + NADH => Glycerol 3-phosphate + NAD; catalysed by Glycerol-3-phosphate dehydrogenase [NAD(+)], cytoplasmic (GPD1)
2. Stearidonoyl-CoA + Glycerol 3-phosphate => Coenzyme A + LysoPA(18:4(6Z,9Z,12Z,15Z)/0:0); catalysed by Glycerol-3-phosphate acyltransferase (GPAM)

References
PMID 16678169, PMID 21173190, PMID 22409430, PMID 18238778, PMID 16460752, PMID 24549054, PMID 7772607, PMID 14702039, PMID 17974005